Arginine and proline metabolism in Staphylococcus epidermidis (strain ATCC 35984 / RP62A)
Subsystem of Path2Models BMID000000141204, a genome-scale metabolic model of Staphylococcus epidermidis (strain ATCC 35984 / RP62A). It holds 47 reactions and 62 genes.
The model assigns no subsystems; reactions are grouped by the KEGG pathway of their KEGG reaction, so a group may be only a fragment of its pathway. Arrows are two-way because the pipeline did not curate directions.

1. Urea amidohydrolase, EC 3.5.1.5
   2 H(+) + urea + H2O <-> CO(2) + 2 NH4(+)  (intracellular)
   Genes: SERP1869 or SERP1870 or SERP1871 or MetaCyc_GJJB_1947_MONOMER or MetaCyc_GJJB_1948_MONOMER or MetaCyc_GJJB_1949_MONOMER

2. ATP:carbamate phosphotransferase, EC 2.7.2.2
   2 H(+) + carbamoyl phosphate(2-) + ADP <-> CO(2) + NH4(+) + ATP  (intracellular)
   Genes: SERP2352 or MetaCyc_GJJB_2430_MONOMER

3. Carbon-dioxide:ammonia ligase (ADP-forming,carbamate-phosphorylating), EC 6.3.4.16
   3 H(+) + carbamoyl phosphate(2-) + 2 ADP + phosphate <-> CO(2) + NH4(+) + H2O + 2 ATP  (intracellular)
   Genes: SERP2352

4. urea-1-carboxylate amidohydrolase, EC 3.5.1.54
   3 H(+) + urea-1-carboxylate + H2O <-> 2 CO(2) + 2 NH4(+)  (intracellular)

5. L-glutamate:NAD+ oxidoreductase (deaminating), EC 1.4.1.2, 1.4.1.3, 1.4.1.4
   H2O + NAD(+) + L-glutamate <-> H(+) + NADH(2-) + NH4(+) + 2-oxoglutarate  (intracellular)
   Genes: SERP0546 or SERP0109 or MetaCyc_GJJB_569_MONOMER

6. N2-Acetyl-L-ornithine:2-oxoglutarate aminotransferase, EC 2.6.1.11
   2-oxoglutarate + N(2)-acetyl-L-ornithine zwitterion <-> 2-acetamido-5-oxopentanoate + L-glutamate  (intracellular)
   Genes: SERP1089 or MetaCyc_GJJB_1116_MONOMER

7. N-acetyl-L-glutamate-5-semialdehyde:NADP+ 5-oxidoreductase (phosphrylating), EC 1.2.1.38
   H(+) + N-acetyl-L-gamma-glutamyl phosphate(3-) + NADPH <-> 2-acetamido-5-oxopentanoate + NADP(+) + phosphate  (intracellular)
   Genes: SERP1092 or MetaCyc_GJJB_1119_MONOMER

8. (S)-1-pyrroline-5-carboxylate:NADP+ oxidoreductase, EC 1.5.1.12
   2 H2O + (S)-1-pyrroline-5-carboxylate + NADP(+) <-> H(+) + NADPH + L-glutamate  (intracellular)
   Genes: SERP2128 or MetaCyc_GJJB_2205_MONOMER

9. L-Glutamate:ammonia ligase (ADP-forming), EC 6.3.1.2
   H(+) + L-glutamine zwitterion + ADP + phosphate <-> NH4(+) + ATP + L-glutamate  (intracellular)
   Genes: SERP0876 or MetaCyc_GJJB_902_MONOMER

10. (S)-1-pyrroline-5-carboxylate:NAD+ oxidoreductase, EC 1.5.1.-, 1.5.1.12
   2 H2O + (S)-1-pyrroline-5-carboxylate + NAD(+) <-> H(+) + NADH(2-) + L-glutamate  (intracellular)
   Genes: SERP2128

11. acetyl-CoA:L-glutamate N-acetyltransferase, EC 2.1.4.1, 2.3.1.1
   H(+) + CoA + N-acetyl-L-glutamate(2-) <-> acetyl-CoA(4-) + L-glutamate  (intracellular)
   Genes: SERP1091 or MetaCyc_GJJB_1118_MONOMER

12. acetyl-CoA:putrescine N-acetyltransferase, EC 2.3.1.57
   H(+) + N-acetylputrescinium + CoA <-> putrescine + acetyl-CoA(4-)  (intracellular)
   Genes: SERP0118 or SERP2470 or MetaCyc_GJJB_122_MONOMER or MetaCyc_GJJB_2548_MONOMER

13. N-Acetylputrescine acetylhydrolase, EC 3.5.1.62
   putrescine + acetate <-> N-acetylputrescinium + H2O  (intracellular)
   Genes: SERP0118 or SERP2470

14. N2-Acetyl-L-ornithine:L-glutamate N-acetyltransferase, EC 2.3.1.35
   L-ornithinium(1+) + N-acetyl-L-glutamate(2-) <-> N(2)-acetyl-L-ornithine zwitterion + L-glutamate  (intracellular)
   Genes: SERP1091 or SERP2048 or MetaCyc_GJJB_1118_MONOMER

15. N2-Acetyl-L-ornithine amidohydrolase, EC 3.5.1.14, 3.5.1.16
   H2O + N(2)-acetyl-L-ornithine zwitterion <-> L-ornithinium(1+) + acetate  (intracellular)
   Genes: SERP2048 or SERP1091 or MetaCyc_GJJB_2125_MONOMER

16. Carbamoyl-phosphate:L-ornithine carbamoyltransferase, EC 2.1.3.3
   H(+) + L-citrulline zwitterion + phosphate <-> L-ornithinium(1+) + carbamoyl phosphate(2-)  (intracellular)
   Genes: SERP2249 or SERP2351 or MetaCyc_GJJB_2326_MONOMER or MetaCyc_GJJB_2429_MONOMER

17. L-Ornithine:2-oxo-acid aminotransferase, EC 2.6.1.13
   L-ornithinium(1+) + 2-oxoglutarate <-> L-glutamic 5-semialdehyde zwitterion + L-glutamate  (intracellular)
   Genes: SERP0545 or MetaCyc_GJJB_568_MONOMER

18. L-Glutamate 5-semialdehyde:NAD+ oxidoreductase, EC 1.5.1.12
   H2O + L-glutamic 5-semialdehyde zwitterion + NAD(+) <-> 2 H(+) + NADH(2-) + L-glutamate  (intracellular)
   Genes: SERP2128

19. L-Glutamine amidohydrolase, EC 1.4.1.13, 1.4.7.1, 3.5.1.2, 3.5.1.38, 4.3.3.6, 6.3.5.4, 6.3.5.5
   H2O + L-glutamine zwitterion <-> NH4(+) + L-glutamate  (intracellular)
   Genes: SERP0876 or MetaCyc_GJJB_178_MONOMER or MetaCyc_GJJB_2118_MONOMER or MetaCyc_GJJB_108_MONOMER or MetaCyc_GJJB_794_MONOMER or MetaCyc_GJJB_795_MONOMER

20. L-erythro-4-hydroxyglutamate:2-oxoglutarate aminotransferase, EC 2.6.1.1, 2.6.1.23
   2-oxoglutarate + 4-hydroxy-L-glutamate(1-) <-> L-glutamate + D-4-hydroxy-2-oxoglutarate  (intracellular)
   Genes: SERP1309

21. D-Aspartate:2-oxoglutarate aminotransferase, EC 2.6.1.21
   4-hydroxy-L-glutamate(1-) + oxaloacetate <-> D-4-hydroxy-2-oxoglutarate + D-aspartate(1-)  (intracellular)
   Genes: SERP1309

22. L-Glutamate:NADP+ oxidoreductase (deaminating), EC 1.4.1.13, 1.4.1.2, 1.4.1.3, 1.4.1.4
   H2O + NADP(+) + L-glutamate <-> H(+) + NH4(+) + 2-oxoglutarate + NADPH  (intracellular)
   Genes: SERP0109 or SERP0546 or MetaCyc_GJJB_2118_MONOMER or MetaCyc_GJJB_108_MONOMER

23. N2-(D-1,3-dicarboxypropyl)-L-arginine:NADP+ oxidoreductase (L-arginine-forming), EC 1.5.1.19
   H2O + D-nopalinate(1-) + NADP(+) <-> H(+) + 2-oxoglutarate + NADPH + L-argininium(1+)  (intracellular)
   Genes: MetaCyc_GJJB_1960_MONOMER

24. 2-(Nomega-L-arginino)succinate arginine-lyase (fumarate-forming), EC 4.3.2.1
   L-argininium(1+) + fumarate(2-) <-> (N(omega)-L-arginino)succinate(1-)  (intracellular)
   Genes: SERP0548 or MetaCyc_GJJB_571_MONOMER

25. L-Citrulline:L-aspartate ligase (AMP-forming), EC 6.3.4.5
   H(+) + diphosphate(3-) + AMP + (N(omega)-L-arginino)succinate(1-) <-> L-citrulline zwitterion + ATP + L-aspartate(1-)  (intracellular)
   Genes: SERP0549 or MetaCyc_GJJB_572_MONOMER

26. N-(omega)-Hydroxyarginine,NADPH:oxygen oxidoreductase (nitric-oxide-forming), EC 1.14.13.165, 1.14.13.39
   H(+) + 2 H2O + 2 L-citrulline zwitterion + 2 nitric oxide + NADP(+) <-> 2 H(+) + 2 N(omega)-hydroxyarginine + 2 dioxygen + NADPH  (intracellular)
   Genes: SERP1451

27. L-Arginine,NADPH:oxygen oxidoreductase (N-(omega)-hydroxyarginine-forming), EC 1.14.13.165, 1.14.13.39
   H(+) + dioxygen + NADPH + L-argininium(1+) <-> H(+) + N(omega)-hydroxyarginine + H2O + NADP(+)  (intracellular)
   Genes: SERP1451

28. L-Proline:NADP+ 5-oxidoreductase, EC 1.5.1.2
   2 H(+) + (S)-1-pyrroline-5-carboxylate + NADPH <-> L-proline + NADP(+)  (intracellular)
   Genes: SERP1065 or SERP1324 or MetaCyc_GJJB_1092_MONOMER

29. trans-4-Hydroxy-L-proline:NADP+ 5-oxidoreductase, EC 1.5.1.12, 1.5.1.2
   H(+) + H(+) + NADPH + 1-pyrroline-3-hydroxy-5-carboxylate <-> NADP(+) + trans-4-hydroxy-L-proline zwitterion  (intracellular)
   Genes: SERP1065

30. trans-4-Hydroxy-L-proline:NAD+ 5-oxidoreductase, EC 1.5.1.12, 1.5.1.2
   H(+) + H(+) + NADH(2-) + 1-pyrroline-3-hydroxy-5-carboxylate <-> NAD(+) + trans-4-hydroxy-L-proline zwitterion  (intracellular)
   Genes: SERP1065

31. trans-4-Hydroxy-L-proline:(acceptor) oxidoreductase, EC 1.5.-.-, 1.5.1.12, 1.5.99.8
   H(+) + FADH2 + 1-pyrroline-3-hydroxy-5-carboxylate <-> trans-4-hydroxy-L-proline zwitterion + FAD  (intracellular)
   Genes: SERP1065

32. L-Proline:NAD+ 5-oxidoreductase, EC 1.5.1.2, 1.5.99.8
   H(+) + H(+) + NADH(2-) + (S)-1-pyrroline-5-carboxylate <-> L-proline + NAD(+)  (intracellular)
   Genes: SERP1065 or SERP1324

33. L-1-Pyrroline-3-hydroxy-5-carboxylate:NAD+ oxidoreductase, EC 1.5.1.-, 1.5.1.12
   2 H2O + NAD(+) + 1-pyrroline-3-hydroxy-5-carboxylate <-> H(+) + NADH(2-) + 4-hydroxy-L-glutamate(1-)  (intracellular)
   Genes: SERP2128 or MetaCyc_GJJB_2205_MONOMER

34. L-1-Pyrroline-3-hydroxy-5-carboxylate:NADP+ oxidoreductase, EC 1.5.1.12
   2 H2O + NADP(+) + 1-pyrroline-3-hydroxy-5-carboxylate <-> H(+) + 4-hydroxy-L-glutamate(1-) + NADPH  (intracellular)
   Genes: SERP2128

35. L-erythro-4-Hydroxyglutamate:NAD+ oxidoreductase, EC 1.5.1.12, 1.5.99.8
   H2O + L-4-hydroxyglutamate semialdehyde + NAD(+) <-> 2 H(+) + NADH(2-) + 4-hydroxy-L-glutamate(1-)  (intracellular)
   Genes: SERP2128 or SERP1324

36. 4-aminobutanal:NAD+ 1-oxidoreductase, EC 1.2.1.-, 1.2.1.19, 1.2.1.3
   H2O + 4-ammoniobutanal + NAD(+) <-> 2 H(+) + NADH(2-) + 4-aminobutanoate  (intracellular)
   Genes: SERP1456 or SERP1729 or SERP2084

37. 4-Aminobutyraldehyde:NAD+ oxidoreductase, EC 1.2.1.3
   H2O + 4-ammoniobutanal + NADP(+) <-> 2 H(+) + 4-aminobutanoate + NADPH  (intracellular)
   Genes: SERP1456 or SERP1729 or SERP2084

38. N4-Acetylaminobutanal:NAD+ oxidoreductase, EC 1.2.1.3
   2 H(+) + NADH(2-) + 4-acetamidobutanoate <-> 4-acetamidobutanal + H2O + NAD(+)  (intracellular)
   Genes: SERP1456 or SERP1729 or SERP2084 or MetaCyc_GJJB_1798_MONOMER or MetaCyc_GJJB_2157_MONOMER or MetaCyc_GJJB_1520_MONOMER or MetaCyc_GJJB_2161_MONOMER

39. N-succinyl-L-glutamate 5-semialdehyde:NAD+ oxidoreductase, EC 1.2.1.71
   2 H(+) + NADH(2-) + N-(3-carboxylatopropanoyl)-L-glutamate(3-) <-> N-succinyl-L-glutamic 5-semialdehyde(2-) + H2O + NAD(+)  (intracellular)
   Genes: MetaCyc_GJJB_1798_MONOMER or MetaCyc_GJJB_2157_MONOMER

40. L-proline:(acceptor) oxidoreductase, EC 1.5.99.8
   H(+) + AH2 + (S)-1-pyrroline-5-carboxylate <-> L-proline + an oxidized electron acceptor  (intracellular)
   Genes: SERP1324 or SERP1065 or MetaCyc_GJJB_1351_MONOMER

41. L-ornithine ammonia-lyase (cyclizing; L-proline-forming), EC 4.3.1.12
   L-ornithinium(1+) <-> L-proline + NH4(+)  (intracellular)
   Genes: SERP0192 or MetaCyc_GJJB_212_MONOMER

42. L-Arginine iminohydrolase, EC 3.5.3.15, 3.5.3.6
   H2O + L-argininium(1+) <-> NH4(+) + L-citrulline zwitterion  (intracellular)
   Genes: SERP2250 or SERP1451 or MetaCyc_GJJB_2327_MONOMER

43. L-Arginine,NADPH:oxygen oxidoreductase (nitric-oxide-forming), EC 1.14.13.165, 1.14.13.39
   4 H2O + 2 L-citrulline zwitterion + 2 nitric oxide + 3 NADP(+) <-> H(+) + 4 dioxygen + 3 NADPH + 2 L-argininium(1+)  (intracellular)
   Genes: SERP1451 or SERP2250

44. N-acetyl-L-citrulline amidohydrolase, EC 3.5.1.16, 3.5.1.-
   H2O + N-acetyl-L-citrullinate <-> L-citrulline zwitterion + acetate  (intracellular)
   Genes: SERP2048 or MetaCyc_GJJB_2125_MONOMER

45. proline racemase, EC 5.1.1.4
   D-proline zwitterion <-> L-proline  (intracellular)

46. R03314
   H(+) + H2O + (S)-1-pyrroline-5-carboxylate <-> L-glutamic 5-semialdehyde zwitterion  (intracellular)

47. ATP:N-acetyl-L-glutamate 5-phosphotransferase, EC 2.7.2.8
   ATP + N-acetyl-L-glutamate(2-) <-> N-acetyl-L-gamma-glutamyl phosphate(3-) + ADP  (intracellular)
   Genes: SERP1090 or MetaCyc_GJJB_1117_MONOMER